GCA_002959915.1 (dienerlab/2026_strain_course): Escherichia coli serotype O:85/Salmonella enterica serotype O:17 O antigen biosynthesis
Organism: an organism or community that the file does not name
4 reactions and 2 genes.

1. UDP-N-acetyl-D-glucosamine 2-epimerase, EC 5.1.3.14
   H2O + UDP-N-acetylglucosamine → UDP + N-Acetyl-D-mannosamine  (cytosol)
   Genes: PPDE01000003_1_153
   KEGG R00414; MetaNetX MNXR105025

2. UDP-N-acetyl-D-glucosamine 2-epimerase, EC 5.1.3.14
   UDP-N-acetylglucosamine ⇌ UDP-N-acetyl-D-mannosamine  (cytosol)
   Genes: PPDE01000003_1_153
   MetaNetX MNXR105024

3. N-acetyl-D-mannosamine N-acetylmannosaminohydrolase, EC 5.1.3.14
   H2O + UDP-N-acetyl-D-mannosamine → UDP + N-Acetyl-D-mannosamine  (cytosol)
   Genes: PPDE01000003_1_153
   MetaNetX MNXR107680

4. UDP-N-acetyl-D-glucosamine:undecaprenyl-phosphate N-acetyl-D-glucosamine phosphotransferase, EC 2.7.8.33
   UDP-N-acetylglucosamine + Undecaprenylphosphate ⇌ UMP + Undecaprenyl diphospho N-acetyl-glucosamine  (cytosol)
   Genes: PPDE01000003_1_152